One subsystem of Escherichia_coli_K12_SEED_model (ErlonMendes/Engenharia-Quimica-MATLAB), a genome-scale metabolic model of Escherichia coli K-12: 12 reactions and 12 genes.

- H2O + ADPribose → AMP + ribose-5-phosphate in the cytosol. ADPribose ribophosphohydrolase (EC 3.6.1.13), encoded by peg.2981.
- H2O + Nicotinamide → NH3 + Niacin in the cytosol. Nicotinamide amidohydrolase (EC 3.5.1.19, 3.5.1.4), encoded by peg.1751.
- PPi + Nicotinate ribonucleotide ⇌ H+ + PRPP + Niacin in the cytosol. Nicotinate D-ribonucleotide:pyrophosphate phosphoribosyltransferase (EC 2.4.2.11), encoded by peg.916.
- 2 H+ + PRPP + Quinolinate → CO2 + PPi + Nicotinate ribonucleotide in the cytosol. Nicotinate-nucleotide:pyrophosphate phosphoribosyltransferase (EC 2.4.2.19), encoded by peg.109.
- ATP + Nicotinate ribonucleotide ⇌ PPi + Deamido-NAD in the cytosol. ATP:nicotinamide-nucleotide adenylyltransferase (EC 2.7.7.18), encoded by peg.640.
- ATP + NH3 + Deamido-NAD → NAD + PPi + AMP in the cytosol. Deamino-NAD+:ammonia ligase (AMP-forming) (EC 6.3.1.5, 6.3.5.1), encoded by peg.1723.
- O2 + L-Aspartate → H2O2 + H+ + Iminoaspartate in the cytosol. L-aspartate oxidase (EC 1.4.3.16), encoded by peg.2545.
- Glycerone-phosphate + Iminoaspartate → 2 H2O + Phosphate + H+ + Quinolinate in the cytosol. quinolinate synthase (EC 2.5.1.72), encoded by peg.736.
- ATP + NAD ⇌ NADP + ADP in the cytosol. ATP:NAD+ 2'-phosphotransferase (EC 2.7.1.23), encoded by peg.2581.
- ATP + Nicotinamide ribonucleotide ⇌ NAD + PPi in the cytosol. ATP:nicotinamide-nucleotide adenylyltransferase (EC 2.7.7.18), encoded by peg.640.
- ATP + N-Ribosylnicotinamide ⇌ ADP + Nicotinamide ribonucleotide in the cytosol. ATP:N-ribosylnicotinamide 5'-phosphotransferase (EC 2.7.1.22), encoded by peg.4298.
- H2O + Nicotinamide ribonucleotide → Phosphate + H+ + N-Ribosylnicotinamide in the cytosol. Nicotinamide ribonucleotide phosphohydrolase (EC 3.1.3.5), encoded by (peg.3965) or (peg.476).

Genes: peg.2981, peg.736, peg.640, peg.1751, peg.916, peg.4298, peg.109, peg.1723, peg.2545, peg.2581, peg.3965, peg.476

Subsystem: NAD and NADP cofactor biosynthesis global